# RNA degradation - Clavispora lusitaniae ATCC 42720
KEGG pathway clu03018
Organism: Clavispora lusitaniae ATCC 42720 (Eukaryotes > Fungi > Ascomycetes > Pichiomycetes)
Projected from a reference pathway through KEGG orthologs, so not all of it need apply to this organism.
Class: Genetic Information Processing > Folding, sorting and degradation

Interactions and regulation (reference wiring, genes placed by orthology):
* Key: -> activation, -| inhibition, => induced expression, =| repressed expression, --- binding, -+- dissociation, ..> indirect effect, -/- lost interaction, ... state change.
* CLUG_04289 [PAN2] --- CLUG_01235 [PAN3]
* CLUG_04038 [PABPC] -> CLUG_01235 [PAN3] (binding/association)
* CLUG_04038 [PABPC] -> CLUG_01028 [CNOT7_8]

Genes:
* CLUG_04283: hypothetical protein [K12584; EC 3.6.1.59]
* CLUG_00931: hypothetical protein [K07573]
* CLUG_00815: hypothetical protein [K03679]
* CLUG_01445: hypothetical protein [K03681]
* CLUG_03564: hypothetical protein [K12586]
* CLUG_03863: hypothetical protein [K12589]
* CLUG_05019: hypothetical protein [K11600]
* CLUG_02055: hypothetical protein [K12590]
* CLUG_00535: hypothetical protein [K03678]
* CLUG_00520: hypothetical protein [K12591; EC 3.1.13.-]
* CLUG_05868: hypothetical protein [K12592]
* CLUG_03655: hypothetical protein [K12594]
* CLUG_02216: hypothetical protein [K03514; EC 2.7.7.19]
* CLUG_00550: hypothetical protein [K12597]
* CLUG_02971: hypothetical protein [K12598; EC 5.6.2.6]
* CLUG_01036: hypothetical protein [K12600]
* CLUG_02770: hypothetical protein [K12601]
* CLUG_01307: hypothetical protein [K12603; EC 3.1.13.4]
* CLUG_01308: hypothetical protein [K12603; EC 3.1.13.4]
* CLUG_05207: hypothetical protein [K12604]
* CLUG_05208: hypothetical protein [K12604]
* CLUG_04136: hypothetical protein [K12605]
* CLUG_00168: hypothetical protein [K12580]
* CLUG_05852: hypothetical protein [K12580]
* CLUG_03959: hypothetical protein [K10643; EC 2.3.2.27]
* CLUG_01028: hypothetical protein [K12581]
* CLUG_03266: similar to potential CCR4-NOT complex associated factor Caf40p [K12606]
* CLUG_01128: hypothetical protein [K12608]
* CLUG_02166: hypothetical protein [K12609]
* CLUG_00949: hypothetical protein [K12609]
* CLUG_04038: hypothetical protein [K13126]
* CLUG_04289: hypothetical protein [K12571; EC 3.1.13.4]
* CLUG_01235: hypothetical protein [K12572]
* CLUG_02209: hypothetical protein [K12612]
* CLUG_02825: hypothetical protein [K12613; EC 3.6.1.62]
* CLUG_04081: hypothetical protein [K12614; EC 5.6.2.7]
* CLUG_00053: hypothetical protein [K12615]
* CLUG_02565: hypothetical protein [K12617]
* CLUG_00073: hypothetical protein [K12618; EC 3.1.13.-]
* CLUG_03973: hypothetical protein [K12619; EC 3.1.13.-]
* CLUG_03974: hypothetical protein [K12619; EC 3.1.13.-]
* CLUG_00092: hypothetical protein [K12620]
* CLUG_01514: hypothetical protein [K12622]
* CLUG_03652: hypothetical protein [K12623]
* CLUG_03897: enolase 1 [K01689; EC 4.2.1.11]
* CLUG_00984: hypothetical protein [K00850; EC 2.7.1.11]
* CLUG_01811: hypothetical protein [K00850; EC 2.7.1.11]
* CLUG_04122: heat shock protein SSC1, mitochondrial precursor [K04043]
* CLUG_03878: hypothetical protein [K04043]
* CLUG_00619: heat shock protein 60, mitochondrial precursor [K04077; EC 5.6.1.7]
